One subsystem of SRR9205996.asm1 (Gibbons-Lab/2021_microbiome_course_data), a genome-scale metabolic model of an organism or community that the file does not name: 3 reactions and 1 gene.
The model file names no subsystems; reactions are grouped by the subsystem or pathway that their identifiers have in BiGG, VMH, KEGG or MetaCyc, so a group may be only a fragment of its pathway.

1. Cysteine racemase
   L-Cysteine <=> D-Cysteine  (cytosol)
   Genes: k141_21_57

2. Methionine racemase
   L-Methionine <=> D-Methionine  (cytosol)
   Genes: k141_21_57

3. D Amino acid dehydrogenase  D met
   Flavin adenine dinucleotide oxidized + H2O + D-Methionine => 2-keto-4-methylthiobutyrate + Flavin adenine dinucleotide reduced + Ammonium  (cytosol)

Subsystem: Alternate Carbon and Nitrogen source, D Amino acids Metabolism